A KEGG organism pathway
Organism: Staphylococcus aureus subsp. aureus ST228/18583 (MRSA) (Prokaryotes > Bacteria > Bacilli > Staphylococcus)
Derived from the reference map by orthology, which does not show that the pathway is active here.

## Reactions
* L-Tyrosine <=> 3-(4-Hydroxyphenyl)pyruvate. L-Tyrosine + 2-Oxoglutarate <=> 3-(4-Hydroxyphenyl)pyruvate + L-Glutamate (R00734, EC 2.6.1.9). Catalysed by histidinol-phosphate aminotransferase: hisC (SAI8T7_1005620), SAI8T7_1020070.
* 3,4-Dihydroxyphenylethyleneglycol <=> 3,4-Dihydroxymandelaldehyde. 3,4-Dihydroxyphenylethyleneglycol + NAD+ <=> 3,4-Dihydroxymandelaldehyde + NADH + H+ (R04880, EC 1.1.1.1). Catalysed by acetaldehyde dehydrogenase / alcohol dehydrogenase: adhE (SAI8T7_1001030); alcohol dehydrogenase, propanol-preferring: adh (SAI8T7_1004680).

## Compounds on the reference map, across all species
Pyruvate; Succinate; L-Tyrosine; Fumarate; Phenol; Acetoacetate; Succinate semialdehyde; 3,4-Dihydroxy-L-phenylalanine; Tyramine; Hydroquinone; Homogentisate; L-Noradrenaline; 2,5-Dihydroxybenzoate; 4-Hydroxyphenylacetate; L-Adrenaline; 4-Coumarate; Dopaquinone; 4-Maleylacetoacetate; 3,5-Diiodo-L-tyrosine; 4-Fumarylacetoacetate; 3,4-Dihydroxyphenylacetate; 3-(4-Hydroxyphenyl)pyruvate; Maleic acid; L-Dopachrome; Thyroxine; Rosmarinate; Maleylpyruvate; N-Methyltyramine; Triiodothyronine; 3-Fumarylpyruvate; 3-Iodo-L-tyrosine; 2-Oxohept-3-enedioate; 4-Chlorophenylacetate; Dopamine; 4-Hydroxyphenylacetaldehyde; (R)-3-(4-Hydroxyphenyl)lactate; 3,4-Dihydroxyphenylacetaldehyde; 3-(3,4-Dihydroxyphenyl)pyruvate; 5-Carboxy-2-oxohept-3-enedioate; 5,6-Dihydroxyindole-2-carboxylate; 5-Carboxymethyl-2-hydroxymuconate; 3-Amino-3-(4-hydroxyphenyl)propanoate; 2-Hydroxy-5-carboxymethylmuconate semialdehyde; 4-(L-Alanin-3-yl)-2-hydroxy-cis,cis-muconate 6-semialdehyde; 5-(L-Alanin-3-yl)-2-hydroxy-cis,cis-muconate 6-semialdehyde; 4-Hydroxyphenylacetyl-CoA; 2-Hydroxy-3-(4-hydroxyphenyl)propenoate; 3,4-Dihydroxyphenylethyleneglycol; 3,4-Dihydroxymandelaldehyde; 5,6-Dihydroxyindole; Indole-5,6-quinone; 3,4-Dihydroxymandelate; 3-Methoxy-4-hydroxyphenylacetaldehyde; Homovanillate; 3-Methoxy-4-hydroxyphenylglycolaldehyde; 3-Methoxy-4-hydroxymandelate; Gentisate aldehyde; 3-Methoxytyramine; L-Metanephrine; L-Normetanephrine; 3-Hydroxyphenylacetate; 3-Methoxy-4-hydroxyphenylethyleneglycol; 4-Hydroxyphenylacetylglutamic acid; p-Hydroxyphenylacetylglycine; 2-Hydroxyhepta-2,4-dienedioate; 2-Carboxy-2,3-dihydro-5,6-dihydroxyindole; 4-Hydroxyphenylethanol; Salidroside; Stizolobate; Stizolobinate; Hordenine; 2,4-Dihydroxyhept-2-enedioate; 3,4-Dihydroxyphenylpropanoate; Cysteinyldopa; Phaeomelanin; Eumelanin; 5,6-Indolequinone-2-carboxylic acid; (R)-3-(3,4-Dihydroxyphenyl)lactate; Atromentin

The pathway described above: Tyrosine metabolism - Staphylococcus aureus subsp. aureus ST228/18583 (MRSA)
KEGG pathway sauy00350
Class: Metabolism > Amino acid metabolism

## Related pathways
* Citrate cycle (TCA cycle); Phenylalanine metabolism; Phenylalanine, tyrosine and tryptophan biosynthesis; Pyruvate metabolism; Butanoate metabolism
